Cardiolipin Biosynthesis CL(i-15:0/17:0/21:0/22:0) (SMP0237670)

Organism: Homo sapiens
Category: Metabolite Pathway / Metabolic

Reactions among these elements
1. Dihydroxyacetone phosphate + NADH => Glycerol 3-phosphate + NAD; catalysed by Glycerol-3-phosphate dehydrogenase [NAD(+)], cytoplasmic (GPD1)
2. Isopentadecanoyl-CoA + Glycerol 3-phosphate => Coenzyme A + LysoPA(i-15:0/0:0); catalysed by Glycerol-3-phosphate acyltransferase

Proteins
Glycerol-3-phosphate dehydrogenase [NAD(+)], cytoplasmic (GPD1, P21695); 1-Acyl-sn-glycerol-3-phosphate acyltransferase epsilon (AGPAT5, Q9NUQ2); Phosphatidate cytidylyltransferase 2 (CDS2, O95674); CDP-diacylglycerol--glycerol-3-phosphate 3-phosphatidyltransferase, mitochondrial (PGS1, Q32NB8); Phosphatidylglycerophosphatase and protein-tyrosine phosphatase 1 (PTPMT1, Q8WUK0); Cardiolipin synthase (CRLS1, Q9UJA2); Glycerol-3-phosphate acyltransferase

Genes in the diagram
GPAM

Metabolites
Coenzyme A; Cytidine monophosphate; Cytidine triphosphate; Dihydroxyacetone phosphate; Glycerol 3-phosphate; Heptadecanoyl-CoA; Hydrogen Ion; Isopentadecanoyl-CoA; LysoPA(i-15:0/0:0); NAD; NADH; PG(16:0/16:0); Phosphate; Pyrophosphate; Water

Description
Cardiolipin (CL) is an important component of the inner mitochondrial membrane where it constitutes about 20% of the total lipid composition. It is essential for the optimal function of numerous enzymes that are involved in mitochondrial energy metabolism (Wikipedia). Cardiolipin biosynthesis occurs mainly in the mitochondria, but there also exists an alternative synthesis route for CDP-diacylglycerol that takes place in the endoplasmic reticulum. This second route may supplement this pathway. All membrane-localized enzymes are coloured dark green in the image. First, dihydroxyacetone phosphate (or glycerone phosphate) from glycolysis is used by the cytosolic enzyme glycerol-3-phosphate dehydrogenase [NAD(+)] to synthesize sn-glycerol 3-phosphate. Second, the mitochondrial outer membrane enzyme glycerol-3-phosphate acyltransferase esterifies an acyl-group to the sn-1 position of sn-glycerol 3-phosphate to form 1-acyl-sn-glycerol 3-phosphate (lysophosphatidic acid or LPA). Third, the enzyme 1-acyl-sn-glycerol-3-phosphate acyltransferase converts LPA into phosphatidic acid (PA or 1,2-diacyl-sn-glycerol 3-phosphate) by esterifying an acyl-group to the sn-2 position of the glycerol backbone. PA is then transferred to the inner mitochondrial membrane to continue cardiolipin synthesis. Fourth, magnesium-dependent phosphatidate cytidylyltransferase catalyzes the conversion of PA into CDP-diacylglycerol. Fifth, CDP-diacylglycerol--glycerol-3-phosphate 3-phosphatidyltransferase synthesizes phosphatidylglycerophosphate (PGP). Sixth, phosphatidylglycerophosphatase and protein-tyrosine phosphatase dephosphorylates PGP to form phosphatidylglycerol (PG). Last, cardiolipin synthase catalyzes the synthesis of cardiolipin by transferring a phosphatidyl group from a second CDP-diacylglycerol to PG. It requires a divalent metal cation cofactor.

References
PMID 16678169, PMID 21173190, PMID 22409430, PMID 18238778, PMID 24549054, PMID 7772607, PMID 14702039, PMID 17974005